Homo sapiens (RyanYip-Kat/scCompass): Transport, Lysosomal
Organism: Homo sapiens
71 reactions and 25 genes.

- 10fthf5glu c [cytosol] → 10fthf5glu c [lysosome]. 5-glutamyl-10FTHF transport, lysosomal, no gene assigned.
- 10fthf6glu c [cytosol] → 10fthf6glu c [lysosome]. 6-glutamyl-10FTHF transport, lysosomal, no gene assigned.
- 10fthf7glu c [cytosol] → 10fthf7glu c [lysosome]. 7-glutamyl-10FTHF transport, lysosomal, no gene assigned.
- 10-Formyltetrahydrofolate [cytosol] ⇌ 10-Formyltetrahydrofolate [lysosome]. 10-Formyltetrahydrofolate lysosomal transport via diffusion, no gene assigned.
- 5dhf c [cytosol] → 5dhf c [lysosome]. 5-glutamyl-DHF transport, lysosomal, no gene assigned.
- 5thf c [cytosol] → 5thf c [lysosome]. 5-glutamyl-THF transport, lysosomal, no gene assigned.
- 6dhf c [cytosol] → 6dhf c [lysosome]. 6-glutamyl-DHF transport, lysosomal, no gene assigned.
- 6thf c [cytosol] → 6thf c [lysosome]. 6-glutamyl-THF transport, lysosomal, no gene assigned.
- 7dhf c [cytosol] → 7dhf c [lysosome]. 7-glutamyl-DHF transport, lysosomal, no gene assigned.
- 7thf c [cytosol] → 7thf c [lysosome]. 7-glutamyl-THF transport, lysosomal, no gene assigned.
- 4-Aminobutanoate [lysosome] + H+ [lysosome] ⇌ 4-Aminobutanoate [cytosol] + H+ [cytosol]. 4-aminobutyrate reversible transport in via proton symport (lysosome), encoded by SLC36A1.
- Acgagbside hs c [cytosol] ⇌ Acgagbside hs c [lysosome]. Acgagbside hs intracellular transport, no gene assigned.
- N-Acetyl-D-galactosamine [lysosome] → N-Acetyl-D-galactosamine [cytosol]. N-acetyl-galactosamine lysosomal efflux, no gene assigned.
- N-Acetyl-D-glucosamine [lysosome] → N-Acetyl-D-glucosamine [cytosol]. N-acetyl-glucosamine lysosomal efflux, no gene assigned.
- Acgbgbside hs c [cytosol] ⇌ Acgbgbside hs c [lysosome]. Acgbgbside hs intracellular transport, no gene assigned.
- N-Acetylneuraminate [cytosol] + H+ [cytosol] ⇌ N-Acetylneuraminate [lysosome] + H+ [lysosome]. N-acetylneuraminate transport into lysososme, encoded by SLC17A5.
- Adenine [lysosome] ⇌ Adenine [cytosol]. Adenine facilated transport from lysosome, encoded by SLC29A3.
- Adenosine [lysosome] ⇌ Adenosine [cytosol]. Adenosine facilated transport from lysosome, encoded by SLC29A3.
- L-Alanine [lysosome] + H+ [lysosome] ⇌ L-Alanine [cytosol] + H+ [cytosol]. L-alanine reversible transport via proton symport (lysosome), encoded by SLC36A1.
- ATP [cytosol] + H2O [cytosol] + 3 H+ [cytosol] → ADP [cytosol] + 4 H+ [lysosome] + Phosphate [cytosol]. V-type ATPase, H+ transporting, lysosomal (EC 3.6.3.14), encoded by ((TCIRG1 and ATP6V0C and ATP6V0B and ATP6V0E1 and ATP6V0D2) or (ATP6V0D2 and ATP6V0C and ATP6V0B and ATP6V0E1 and ATP6V0A2) or (TCIRG1 and ATP6V0C and ATP6V0B and ATP6V0E1 and ATP6V0D2) or (ATP6V0D2 and ATP6V0C and ATP6V0B and ATP6V0E1 and ATP6V0A4) or (ATP6V0A4 and ATP6V0C and ATP6V0B and ATP6V0E1 and ATP6V0D2) or (ATP6V0A1 and ATP6V0C and ATP6V0B and ATP6V0E1 and ATP6V0D2) or (ATP6V0E1 and ATP6V0B and ATP6V0A4 and ATP6V0C and ATP6V0D2) or (ATP6V0E1 and ATP6V0B and ATP6V0A4 and ATP6V0C and ATP6V0D1) or (ATP6V0A1 and ATP6V0C and ATP6V0B and ATP6V0E1 and ATP6V0D1) or (TCIRG1 and ATP6V0C and ATP6V0B and ATP6V0E1 and ATP6V0D1) or (ATP6V0D1 and ATP6V0C and ATP6V0B and ATP6V0E1 and ATP6V0A2) or (ATP6V0A4 and ATP6V0C and ATP6V0B and ATP6V0E1 and ATP6V0D1) or (ATP6V0D1 and ATP6V0C and ATP6V0B and ATP6V0E1 and ATP6V0A4) or (TCIRG1 and ATP6V0C and ATP6V0B and ATP6V0E1 and ATP6V0D1)) and ((ATP6V1A and ATP6V1C2 and ATP6V1F and ATP6V1D and ATP6V1H and ATP6V1G2 and ATP6V1E1 and ATP6V1B2) or (ATP6V1C1 and ATP6V1B1 and ATP6V1F and ATP6V1D and ATP6V1H and ATP6V1G3 and ATP6V1E1 and ATP6V1A) or (ATP6V1H and ATP6V1G3 and ATP6V1B1 and ATP6V1D and ATP6V1F and ATP6V1E2 and ATP6V1A and ATP6V1C1) or (ATP6V1B2 and ATP6V1E1 and ATP6V1F and ATP6V1D and ATP6V1H and ATP6V1G3 and ATP6V1A and ATP6V1C1) or (ATP6V1E1 and ATP6V1B1 and ATP6V1F and ATP6V1D and ATP6V1H and ATP6V1C2 and ATP6V1G3 and ATP6V1A) or (ATP6V1B2 and ATP6V1A and ATP6V1E2 and ATP6V1D and ATP6V1F and ATP6V1G3 and ATP6V1H and ATP6V1C1) or (ATP6V1G3 and ATP6V1B1 and ATP6V1F and ATP6V1D and ATP6V1H and ATP6V1C2 and ATP6V1E2 and ATP6V1A) or (ATP6V1A and ATP6V1E2 and ATP6V1F and ATP6V1D and ATP6V1H and ATP6V1B1 and ATP6V1G3 and ATP6V1C1) or (ATP6V1H and ATP6V1E1 and ATP6V1G2 and ATP6V1D and ATP6V1F and ATP6V1B1 and ATP6V1A and ATP6V1C1) or (ATP6V1A and ATP6V1E2 and ATP6V1C2 and ATP6V1D and ATP6V1F and ATP6V1B1 and ATP6V1G1 and ATP6V1H) or (ATP6V1A and ATP6V1E1 and ATP6V1B1 and ATP6V1D and ATP6V1F and ATP6V1G1 and ATP6V1C1 and ATP6V1H) or (ATP6V1A and ATP6V1E2 and ATP6V1G3 and ATP6V1D and ATP6V1F and ATP6V1C2 and ATP6V1H and ATP6V1B2) or (ATP6V1H and ATP6V1E1 and ATP6V1G2 and ATP6V1D and ATP6V1F and ATP6V1C2 and ATP6V1A and ATP6V1B2) or (ATP6V1C1 and ATP6V1E2 and ATP6V1G2 and ATP6V1D and ATP6V1F and ATP6V1B1 and ATP6V1H and ATP6V1A) or (ATP6V1A and ATP6V1H and ATP6V1G2 and ATP6V1D and ATP6V1F and ATP6V1E2 and ATP6V1C1 and ATP6V1B2) or (ATP6V1A and ATP6V1E1 and ATP6V1F and ATP6V1D and ATP6V1H and ATP6V1G2 and ATP6V1C1 and ATP6V1B2) or (ATP6V1A and ATP6V1H and ATP6V1C2 and ATP6V1D and ATP6V1F and ATP6V1G2 and ATP6V1E1 and ATP6V1B2) or (ATP6V1A and ATP6V1G2 and ATP6V1F and ATP6V1D and ATP6V1H and ATP6V1C2 and ATP6V1E2 and ATP6V1B2) or (ATP6V1A and ATP6V1H and ATP6V1C2 and ATP6V1D and ATP6V1F and ATP6V1G1 and ATP6V1E1 and ATP6V1B2) or (ATP6V1B2 and ATP6V1A and ATP6V1G2 and ATP6V1D and ATP6V1F and ATP6V1E1 and ATP6V1H and ATP6V1C1) or (ATP6V1A and ATP6V1G3 and ATP6V1F and ATP6V1D and ATP6V1H and ATP6V1C2 and ATP6V1E1 and ATP6V1B2) or (ATP6V1A and ATP6V1E2 and ATP6V1G2 and ATP6V1D and ATP6V1F and ATP6V1C2 and ATP6V1H and ATP6V1B2) or (ATP6V1H and ATP6V1E1 and ATP6V1G3 and ATP6V1D and ATP6V1F and ATP6V1C2 and ATP6V1A and ATP6V1B2) or (ATP6V1C1 and ATP6V1B1 and ATP6V1F and ATP6V1D and ATP6V1H and ATP6V1G2 and ATP6V1E1 and ATP6V1A) or (ATP6V1H and ATP6V1C1 and ATP6V1G2 and ATP6V1D and ATP6V1F and ATP6V1E1 and ATP6V1A and ATP6V1B2) or (ATP6V1H and ATP6V1E1 and ATP6V1B1 and ATP6V1D and ATP6V1F and ATP6V1G3 and ATP6V1A and ATP6V1C1) or (ATP6V1E1 and ATP6V1G2 and ATP6V1F and ATP6V1D and ATP6V1H and ATP6V1C2 and ATP6V1B1 and ATP6V1A) or (ATP6V1H and ATP6V1G1 and ATP6V1B1 and ATP6V1D and ATP6V1F and ATP6V1E2 and ATP6V1A and ATP6V1C1) or (ATP6V1E1 and ATP6V1B1 and ATP6V1G2 and ATP6V1D and ATP6V1F and ATP6V1C2 and ATP6V1H and ATP6V1A) or (ATP6V1B2 and ATP6V1A and ATP6V1G1 and ATP6V1D and ATP6V1F and ATP6V1E1 and ATP6V1H and ATP6V1C1) or (ATP6V1E1 and ATP6V1B1 and ATP6V1F and ATP6V1D and ATP6V1H and ATP6V1C2 and ATP6V1G1 and ATP6V1A) or (ATP6V1A and ATP6V1C2 and ATP6V1F and ATP6V1D and ATP6V1H and ATP6V1G3 and ATP6V1E2 and ATP6V1B2) or (ATP6V1H and ATP6V1E1 and ATP6V1C2 and ATP6V1D and ATP6V1F and ATP6V1G2 and ATP6V1A and ATP6V1B2) or (ATP6V1A and ATP6V1G1 and ATP6V1B1 and ATP6V1D and ATP6V1F and ATP6V1E2 and ATP6V1H and ATP6V1C1) or (ATP6V1B2 and ATP6V1E1 and ATP6V1G3 and ATP6V1D and ATP6V1F and ATP6V1H and ATP6V1A and ATP6V1C1) or (ATP6V1A and ATP6V1E1 and ATP6V1G3 and ATP6V1D and ATP6V1F and ATP6V1B1 and ATP6V1C1 and ATP6V1H) or (ATP6V1A and ATP6V1B1 and ATP6V1F and ATP6V1D and ATP6V1H and ATP6V1G2 and ATP6V1E2 and ATP6V1C1) or (ATP6V1A and ATP6V1G1 and ATP6V1C2 and ATP6V1D and ATP6V1F and ATP6V1E2 and ATP6V1H and ATP6V1B2) or (ATP6V1B2 and ATP6V1A and ATP6V1G2 and ATP6V1D and ATP6V1F and ATP6V1E1 and ATP6V1H and ATP6V1C1) or (ATP6V1H and ATP6V1E2 and ATP6V1G2 and ATP6V1D and ATP6V1F and ATP6V1C2 and ATP6V1A and ATP6V1B2) or (ATP6V1H and ATP6V1C1 and ATP6V1G3 and ATP6V1D and ATP6V1F and ATP6V1E2 and ATP6V1A and ATP6V1B2) or (ATP6V1A and ATP6V1E1 and ATP6V1F and ATP6V1D and ATP6V1H and ATP6V1G2 and ATP6V1C1 and ATP6V1B2) or (ATP6V1H and ATP6V1E2 and ATP6V1G2 and ATP6V1D and ATP6V1F and ATP6V1B1 and ATP6V1A and ATP6V1C1) or (ATP6V1A and ATP6V1E2 and ATP6V1G2 and ATP6V1D and ATP6V1F and ATP6V1B1 and ATP6V1H and ATP6V1C1) or (ATP6V1A and ATP6V1E1 and ATP6V1G3 and ATP6V1D and ATP6V1F and ATP6V1H and ATP6V1C1 and ATP6V1B2) or (ATP6V1H and ATP6V1E1 and ATP6V1B1 and ATP6V1D and ATP6V1F and ATP6V1G1 and ATP6V1A and ATP6V1C1) or (ATP6V1A and ATP6V1G3 and ATP6V1F and ATP6V1D and ATP6V1H and ATP6V1B1 and ATP6V1E1 and ATP6V1C1) or (ATP6V1A and ATP6V1E1 and ATP6V1B1 and ATP6V1D and ATP6V1F and ATP6V1G3 and ATP6V1C1 and ATP6V1H) or (ATP6V1A and ATP6V1B1 and ATP6V1C2 and ATP6V1D and ATP6V1F and ATP6V1G2 and ATP6V1E1 and ATP6V1H) or (ATP6V1A and ATP6V1G1 and ATP6V1C2 and ATP6V1D and ATP6V1F and ATP6V1B1 and ATP6V1E1 and ATP6V1H) or (ATP6V1A and ATP6V1H and ATP6V1B1 and ATP6V1D and ATP6V1F and ATP6V1G1 and ATP6V1E1 and ATP6V1C1) or (ATP6V1H and ATP6V1E2 and ATP6V1G2 and ATP6V1D and ATP6V1F and ATP6V1B1 and ATP6V1A and ATP6V1C1) or (ATP6V1C1 and ATP6V1H and ATP6V1B1 and ATP6V1D and ATP6V1F and ATP6V1G1 and ATP6V1E1 and ATP6V1A) or (ATP6V1B2 and ATP6V1G3 and ATP6V1F and ATP6V1D and ATP6V1H and ATP6V1E2 and ATP6V1A and ATP6V1C1) or (ATP6V1C1 and ATP6V1B1 and ATP6V1F and ATP6V1D and ATP6V1H and ATP6V1G3 and ATP6V1E2 and ATP6V1A) or (ATP6V1H and ATP6V1E2 and ATP6V1G3 and ATP6V1D and ATP6V1F and ATP6V1C2 and ATP6V1A and ATP6V1B2) or (ATP6V1B2 and ATP6V1E1 and ATP6V1G2 and ATP6V1D and ATP6V1F and ATP6V1H and ATP6V1A and ATP6V1C1) or (ATP6V1A and ATP6V1H and ATP6V1C2 and ATP6V1D and ATP6V1F and ATP6V1G3 and ATP6V1E1 and ATP6V1B2) or (ATP6V1A and ATP6V1B1 and ATP6V1F and ATP6V1D and ATP6V1H and ATP6V1G2 and ATP6V1E2 and ATP6V1C1) or (ATP6V1C1 and ATP6V1E2 and ATP6V1F and ATP6V1D and ATP6V1H and ATP6V1B1 and ATP6V1G1 and ATP6V1A) or (ATP6V1A and ATP6V1E1 and ATP6V1F and ATP6V1D and ATP6V1H and ATP6V1G1 and ATP6V1C1 and ATP6V1B2) or (ATP6V1A and ATP6V1H and ATP6V1G2 and ATP6V1D and ATP6V1F and ATP6V1B1 and ATP6V1E1 and ATP6V1C1) or (ATP6V1C1 and ATP6V1H and ATP6V1G3 and ATP6V1D and ATP6V1F and ATP6V1B1 and ATP6V1E1 and ATP6V1A) or (ATP6V1B2 and ATP6V1A and ATP6V1E2 and ATP6V1D and ATP6V1F and ATP6V1G1 and ATP6V1H and ATP6V1C1) or (ATP6V1A and ATP6V1H and ATP6V1G3 and ATP6V1D and ATP6V1F and ATP6V1B1 and ATP6V1E1 and ATP6V1C1) or (ATP6V1A and ATP6V1G1 and ATP6V1F and ATP6V1D and ATP6V1H and ATP6V1C2 and ATP6V1E1 and ATP6V1B2) or (ATP6V1C1 and ATP6V1H and ATP6V1G2 and ATP6V1D and ATP6V1F and ATP6V1B1 and ATP6V1E1 and ATP6V1A) or (ATP6V1A and ATP6V1H and ATP6V1G3 and ATP6V1D and ATP6V1F and ATP6V1E2 and ATP6V1C1 and ATP6V1B2) or (ATP6V1B2 and ATP6V1H and ATP6V1G2 and ATP6V1D and ATP6V1F and ATP6V1E2 and ATP6V1A and ATP6V1C1) or (ATP6V1B2 and ATP6V1E1 and ATP6V1G2 and ATP6V1D and ATP6V1F and ATP6V1H and ATP6V1A and ATP6V1C1) or (ATP6V1A and ATP6V1E1 and ATP6V1F and ATP6V1D and ATP6V1H and ATP6V1G3 and ATP6V1C1 and ATP6V1B2) or (ATP6V1A and ATP6V1B1 and ATP6V1F and ATP6V1D and ATP6V1H and ATP6V1G2 and ATP6V1E1 and ATP6V1C1) or (ATP6V1H and ATP6V1C1 and ATP6V1G2 and ATP6V1D and ATP6V1F and ATP6V1E2 and ATP6V1A and ATP6V1B2) or (ATP6V1A and ATP6V1C2 and ATP6V1F and ATP6V1D and ATP6V1H and ATP6V1G3 and ATP6V1E1 and ATP6V1B2) or (ATP6V1A and ATP6V1H and ATP6V1E2 and ATP6V1D and ATP6V1F and ATP6V1G3 and ATP6V1C1 and ATP6V1B2) or (ATP6V1B2 and ATP6V1A and ATP6V1G3 and ATP6V1D and ATP6V1F and ATP6V1E1 and ATP6V1H and ATP6V1C1) or (ATP6V1A and ATP6V1E1 and ATP6V1F and ATP6V1D and ATP6V1H and ATP6V1G3 and ATP6V1C1 and ATP6V1B2) or (ATP6V1H and ATP6V1E2 and ATP6V1C2 and ATP6V1D and ATP6V1F and ATP6V1B1 and ATP6V1G3 and ATP6V1A) or (ATP6V1C1 and ATP6V1B1 and ATP6V1F and ATP6V1D and ATP6V1H and ATP6V1G2 and ATP6V1E2 and ATP6V1A) or (ATP6V1B2 and ATP6V1H and ATP6V1G2 and ATP6V1D and ATP6V1F and ATP6V1E2 and ATP6V1A and ATP6V1C1) or (ATP6V1B2 and ATP6V1A and ATP6V1G3 and ATP6V1D and ATP6V1F and ATP6V1E1 and ATP6V1H and ATP6V1C1) or (ATP6V1A and ATP6V1H and ATP6V1B1 and ATP6V1D and ATP6V1F and ATP6V1G3 and ATP6V1E1 and ATP6V1C1) or (ATP6V1B2 and ATP6V1H and ATP6V1E2 and ATP6V1D and ATP6V1F and ATP6V1G3 and ATP6V1A and ATP6V1C1) or (ATP6V1E2 and ATP6V1C2 and ATP6V1F and ATP6V1D and ATP6V1H and ATP6V1G2 and ATP6V1B1 and ATP6V1A) or (ATP6V1H and ATP6V1C1 and ATP6V1G2 and ATP6V1D and ATP6V1F and ATP6V1E2 and ATP6V1A and ATP6V1B2) or (ATP6V1H and ATP6V1E1 and ATP6V1G3 and ATP6V1D and ATP6V1F and ATP6V1B1 and ATP6V1A and ATP6V1C1) or (ATP6V1A and ATP6V1B1 and ATP6V1F and ATP6V1D and ATP6V1H and ATP6V1G3 and ATP6V1E1 and ATP6V1C1) or (ATP6V1A and ATP6V1E1 and ATP6V1G2 and ATP6V1D and ATP6V1F and ATP6V1H and ATP6V1C1 and ATP6V1B2) or (ATP6V1B2 and ATP6V1E2 and ATP6V1F and ATP6V1D and ATP6V1H and ATP6V1G2 and ATP6V1A and ATP6V1C1) or (ATP6V1H and ATP6V1E1 and ATP6V1C2 and ATP6V1D and ATP6V1F and ATP6V1G1 and ATP6V1A and ATP6V1B2) or (ATP6V1H and ATP6V1B1 and ATP6V1G3 and ATP6V1D and ATP6V1F and ATP6V1C2 and ATP6V1E2 and ATP6V1A) or (ATP6V1H and ATP6V1E2 and ATP6V1C2 and ATP6V1D and ATP6V1F and ATP6V1G2 and ATP6V1A and ATP6V1B2) or (ATP6V1B2 and ATP6V1E1 and ATP6V1F and ATP6V1D and ATP6V1H and ATP6V1G2 and ATP6V1A and ATP6V1C1) or (ATP6V1A and ATP6V1G3 and ATP6V1C2 and ATP6V1D and ATP6V1F and ATP6V1E2 and ATP6V1H and ATP6V1B2) or (ATP6V1E1 and ATP6V1B1 and ATP6V1C2 and ATP6V1D and ATP6V1F and ATP6V1G2 and ATP6V1H and ATP6V1A) or (ATP6V1B2 and ATP6V1G1 and ATP6V1F and ATP6V1D and ATP6V1H and ATP6V1E2 and ATP6V1A and ATP6V1C1) or (ATP6V1A and ATP6V1E1 and ATP6V1G2 and ATP6V1D and ATP6V1F and ATP6V1B1 and ATP6V1C1 and ATP6V1H) or (ATP6V1A and ATP6V1E2 and ATP6V1F and ATP6V1D and ATP6V1H and ATP6V1G2 and ATP6V1C1 and ATP6V1B2) or (ATP6V1C1 and ATP6V1B1 and ATP6V1F and ATP6V1D and ATP6V1H and ATP6V1G2 and ATP6V1E1 and ATP6V1A) or (ATP6V1C1 and ATP6V1B1 and ATP6V1F and ATP6V1D and ATP6V1H and ATP6V1G2 and ATP6V1E2 and ATP6V1A) or (ATP6V1A and ATP6V1E2 and ATP6V1F and ATP6V1D and ATP6V1H and ATP6V1B1 and ATP6V1G1 and ATP6V1C1) or (ATP6V1A and ATP6V1B1 and ATP6V1G3 and ATP6V1D and ATP6V1F and ATP6V1C2 and ATP6V1E2 and ATP6V1H) or (ATP6V1A and ATP6V1H and ATP6V1G2 and ATP6V1D and ATP6V1F and ATP6V1B1 and ATP6V1E1 and ATP6V1C1) or (ATP6V1B2 and ATP6V1E2 and ATP6V1F and ATP6V1D and ATP6V1H and ATP6V1G3 and ATP6V1A and ATP6V1C1) or (ATP6V1C1 and ATP6V1E2 and ATP6V1F and ATP6V1D and ATP6V1H and ATP6V1B1 and ATP6V1G3 and ATP6V1A) or (ATP6V1H and ATP6V1B1 and ATP6V1C2 and ATP6V1D and ATP6V1F and ATP6V1G2 and ATP6V1E2 and ATP6V1A) or (ATP6V1A and ATP6V1E2 and ATP6V1F and ATP6V1D and ATP6V1H and ATP6V1C2 and ATP6V1G1 and ATP6V1B2) or (ATP6V1C1 and ATP6V1E2 and ATP6V1G3 and ATP6V1D and ATP6V1F and ATP6V1B1 and ATP6V1H and ATP6V1A) or (ATP6V1A and ATP6V1H and ATP6V1G3 and ATP6V1D and ATP6V1F and ATP6V1C2 and ATP6V1E1 and ATP6V1B2) or (ATP6V1A and ATP6V1E2 and ATP6V1F and ATP6V1D and ATP6V1H and ATP6V1G2 and ATP6V1C1 and ATP6V1B2) or (ATP6V1H and ATP6V1C1 and ATP6V1G2 and ATP6V1D and ATP6V1F and ATP6V1E1 and ATP6V1A and ATP6V1B2) or (ATP6V1H and ATP6V1C1 and ATP6V1G3 and ATP6V1D and ATP6V1F and ATP6V1E1 and ATP6V1A and ATP6V1B2) or (ATP6V1H and ATP6V1C1 and ATP6V1G1 and ATP6V1D and ATP6V1F and ATP6V1E1 and ATP6V1A and ATP6V1B2) or (ATP6V1H and ATP6V1E1 and ATP6V1C2 and ATP6V1D and ATP6V1F and ATP6V1G3 and ATP6V1A and ATP6V1B2) or (ATP6V1A and ATP6V1E2 and ATP6V1G3 and ATP6V1D and ATP6V1F and ATP6V1B1 and ATP6V1H and ATP6V1C1) or (ATP6V1B2 and ATP6V1E1 and ATP6V1G3 and ATP6V1D and ATP6V1F and ATP6V1H and ATP6V1A and ATP6V1C1) or (ATP6V1C1 and ATP6V1E2 and ATP6V1G2 and ATP6V1D and ATP6V1F and ATP6V1B1 and ATP6V1H and ATP6V1A) or (ATP6V1A and ATP6V1G2 and ATP6V1F and ATP6V1D and ATP6V1H and ATP6V1C2 and ATP6V1E1 and ATP6V1B2) or (ATP6V1H and ATP6V1G1 and ATP6V1C2 and ATP6V1D and ATP6V1F and ATP6V1E2 and ATP6V1A and ATP6V1B2) or (ATP6V1C1 and ATP6V1G3 and ATP6V1F and ATP6V1D and ATP6V1H and ATP6V1B1 and ATP6V1E1 and ATP6V1A) or (ATP6V1A and ATP6V1G3 and ATP6V1C2 and ATP6V1D and ATP6V1F and ATP6V1B1 and ATP6V1E1 and ATP6V1H) or (ATP6V1G1 and ATP6V1B1 and ATP6V1F and ATP6V1D and ATP6V1H and ATP6V1C2 and ATP6V1E2 and ATP6V1A) or (ATP6V1H and ATP6V1G3 and ATP6V1C2 and ATP6V1D and ATP6V1F and ATP6V1E2 and ATP6V1A and ATP6V1B2) or (ATP6V1A and ATP6V1H and ATP6V1G2 and ATP6V1D and ATP6V1F and ATP6V1C2 and ATP6V1E1 and ATP6V1B2) or (ATP6V1H and ATP6V1C1 and ATP6V1G3 and ATP6V1D and ATP6V1F and ATP6V1E1 and ATP6V1A and ATP6V1B2) or (ATP6V1H and ATP6V1E2 and ATP6V1C2 and ATP6V1D and ATP6V1F and ATP6V1B1 and ATP6V1G1 and ATP6V1A) or (ATP6V1A and ATP6V1E2 and ATP6V1F and ATP6V1D and ATP6V1H and ATP6V1C2 and ATP6V1G3 and ATP6V1B2) or (ATP6V1C1 and ATP6V1G1 and ATP6V1F and ATP6V1D and ATP6V1H and ATP6V1B1 and ATP6V1E1 and ATP6V1A) or (ATP6V1E1 and ATP6V1B1 and ATP6V1G3 and ATP6V1D and ATP6V1F and ATP6V1C2 and ATP6V1H and ATP6V1A) or (ATP6V1B2 and ATP6V1E1 and ATP6V1G1 and ATP6V1D and ATP6V1F and ATP6V1H and ATP6V1A and ATP6V1C1) or (ATP6V1A and ATP6V1C2 and ATP6V1F and ATP6V1D and ATP6V1H and ATP6V1G2 and ATP6V1E2 and ATP6V1B2) or (ATP6V1A and ATP6V1G3 and ATP6V1B1 and ATP6V1D and ATP6V1F and ATP6V1E2 and ATP6V1H and ATP6V1C1) or (ATP6V1E2 and ATP6V1C2 and ATP6V1F and ATP6V1D and ATP6V1H and ATP6V1G3 and ATP6V1B1 and ATP6V1A) or (ATP6V1A and ATP6V1E2 and ATP6V1F and ATP6V1D and ATP6V1H and ATP6V1G3 and ATP6V1C1 and ATP6V1B2) or (ATP6V1H and ATP6V1B1 and ATP6V1G2 and ATP6V1D and ATP6V1F and ATP6V1C2 and ATP6V1E2 and ATP6V1A) or (ATP6V1A and ATP6V1E2 and ATP6V1C2 and ATP6V1D and ATP6V1F and ATP6V1G2 and ATP6V1H and ATP6V1B2) or (ATP6V1B2 and ATP6V1E1 and ATP6V1F and ATP6V1D and ATP6V1H and ATP6V1G1 and ATP6V1A and ATP6V1C1) or (ATP6V1C1 and ATP6V1H and ATP6V1G2 and ATP6V1D and ATP6V1F and ATP6V1B1 and ATP6V1E1 and ATP6V1A) or (ATP6V1A and ATP6V1E1 and ATP6V1G2 and ATP6V1D and ATP6V1F and ATP6V1H and ATP6V1C1 and ATP6V1B2) or (ATP6V1B2 and ATP6V1E1 and ATP6V1F and ATP6V1D and ATP6V1H and ATP6V1G3 and ATP6V1A and ATP6V1C1) or (ATP6V1B2 and ATP6V1H and ATP6V1G3 and ATP6V1D and ATP6V1F and ATP6V1E2 and ATP6V1A and ATP6V1C1) or (ATP6V1H and ATP6V1E1 and ATP6V1G2 and ATP6V1D and ATP6V1F and ATP6V1B1 and ATP6V1A and ATP6V1C1) or (ATP6V1A and ATP6V1E2 and ATP6V1G3 and ATP6V1D and ATP6V1F and ATP6V1B1 and ATP6V1C1 and ATP6V1H) or (ATP6V1B2 and ATP6V1A and ATP6V1G3 and ATP6V1D and ATP6V1F and ATP6V1E2 and ATP6V1H and ATP6V1C1) or (ATP6V1E1 and ATP6V1C2 and ATP6V1F and ATP6V1D and ATP6V1H and ATP6V1G3 and ATP6V1B1 and ATP6V1A) or (ATP6V1B2 and ATP6V1E2 and ATP6V1F and ATP6V1D and ATP6V1H and ATP6V1G2 and ATP6V1A and ATP6V1C1) or (ATP6V1A and ATP6V1E1 and ATP6V1G3 and ATP6V1D and ATP6V1F and ATP6V1H and ATP6V1C1 and ATP6V1B2) or (ATP6V1A and ATP6V1E2 and ATP6V1G2 and ATP6V1D and ATP6V1F and ATP6V1B1 and ATP6V1C1 and ATP6V1H) or (ATP6V1E1 and ATP6V1G3 and ATP6V1C2 and ATP6V1D and ATP6V1F and ATP6V1B1 and ATP6V1H and ATP6V1A) or (ATP6V1H and ATP6V1C1 and ATP6V1E2 and ATP6V1D and ATP6V1F and ATP6V1G3 and ATP6V1A and ATP6V1B2) or (ATP6V1A and ATP6V1B1 and ATP6V1F and ATP6V1D and ATP6V1H and ATP6V1G2 and ATP6V1E1 and ATP6V1C1) or (ATP6V1H and ATP6V1C1 and ATP6V1E2 and ATP6V1D and ATP6V1F and ATP6V1G1 and ATP6V1A and ATP6V1B2) or (ATP6V1A and ATP6V1H and ATP6V1G2 and ATP6V1D and ATP6V1F and ATP6V1E2 and ATP6V1C1 and ATP6V1B2) or (ATP6V1A and ATP6V1G3 and ATP6V1F and ATP6V1D and ATP6V1H and ATP6V1E2 and ATP6V1C1 and ATP6V1B2) or (ATP6V1A and ATP6V1G1 and ATP6V1F and ATP6V1D and ATP6V1H and ATP6V1E2 and ATP6V1C1 and ATP6V1B2) or (ATP6V1A and ATP6V1E1 and ATP6V1G1 and ATP6V1D and ATP6V1F and ATP6V1H and ATP6V1C1 and ATP6V1B2) or (ATP6V1H and ATP6V1E2 and ATP6V1G3 and ATP6V1D and ATP6V1F and ATP6V1B1 and ATP6V1A and ATP6V1C1) or (ATP6V1B2 and ATP6V1A and ATP6V1G2 and ATP6V1D and ATP6V1F and ATP6V1E2 and ATP6V1H and ATP6V1C1) or (ATP6V1C1 and ATP6V1G1 and ATP6V1B1 and ATP6V1D and ATP6V1F and ATP6V1E2 and ATP6V1H and ATP6V1A) or (ATP6V1E2 and ATP6V1G2 and ATP6V1F and ATP6V1D and ATP6V1H and ATP6V1C2 and ATP6V1B1 and ATP6V1A) or (ATP6V1A and ATP6V1B1 and ATP6V1G2 and ATP6V1D and ATP6V1F and ATP6V1C2 and ATP6V1E2 and ATP6V1H) or (ATP6V1A and ATP6V1B1 and ATP6V1C2 and ATP6V1D and ATP6V1F and ATP6V1G2 and ATP6V1E2 and ATP6V1H) or (ATP6V1C1 and ATP6V1G3 and ATP6V1B1 and ATP6V1D and ATP6V1F and ATP6V1E2 and ATP6V1H and ATP6V1A) or (ATP6V1A and ATP6V1B1 and ATP6V1G2 and ATP6V1D and ATP6V1F and ATP6V1C2 and ATP6V1E1 and ATP6V1H) or (ATP6V1B2 and ATP6V1H and ATP6V1E2 and ATP6V1D and ATP6V1F and ATP6V1G1 and ATP6V1A and ATP6V1C1) or (ATP6V1A and ATP6V1E2 and ATP6V1G2 and ATP6V1D and ATP6V1F and ATP6V1B1 and ATP6V1H and ATP6V1C1) or (ATP6V1A and ATP6V1G3 and ATP6V1B1 and ATP6V1D and ATP6V1F and ATP6V1E2 and ATP6V1C1 and ATP6V1H) or (ATP6V1A and ATP6V1H and ATP6V1E2 and ATP6V1D and ATP6V1F and ATP6V1G1 and ATP6V1C1 and ATP6V1B2) or (ATP6V1A and ATP6V1G1 and ATP6V1B1 and ATP6V1D and ATP6V1F and ATP6V1E2 and ATP6V1C1 and ATP6V1H) or (ATP6V1E1 and ATP6V1C2 and ATP6V1F and ATP6V1D and ATP6V1H and ATP6V1G2 and ATP6V1B1 and ATP6V1A) or (ATP6V1A and ATP6V1B1 and ATP6V1G3 and ATP6V1D and ATP6V1F and ATP6V1C2 and ATP6V1E1 and ATP6V1H) or (ATP6V1B2 and ATP6V1E1 and ATP6V1F and ATP6V1D and ATP6V1H and ATP6V1G2 and ATP6V1A and ATP6V1C1) or (ATP6V1B2 and ATP6V1A and ATP6V1G2 and ATP6V1D and ATP6V1F and ATP6V1E2 and ATP6V1H and ATP6V1C1) or (ATP6V1A and ATP6V1B1 and ATP6V1F and ATP6V1D and ATP6V1H and ATP6V1G3 and ATP6V1E2 and ATP6V1C1) or (ATP6V1A and ATP6V1E2 and ATP6V1G2 and ATP6V1D and ATP6V1F and ATP6V1B1 and ATP6V1C1 and ATP6V1H) or (ATP6V1A and ATP6V1G1 and ATP6V1F and ATP6V1D and ATP6V1H and ATP6V1B1 and ATP6V1E1 and ATP6V1C1) or (ATP6V1E1 and ATP6V1G1 and ATP6V1C2 and ATP6V1D and ATP6V1F and ATP6V1B1 and ATP6V1H and ATP6V1A) or (ATP6V1A and ATP6V1E2 and ATP6V1C2 and ATP6V1D and ATP6V1F and ATP6V1B1 and ATP6V1G3 and ATP6V1H) or (ATP6V1A and ATP6V1E1 and ATP6V1G2 and ATP6V1D and ATP6V1F and ATP6V1B1 and ATP6V1C1 and ATP6V1H) or (ATP6V1C1 and ATP6V1H and ATP6V1B1 and ATP6V1D and ATP6V1F and ATP6V1G3 and ATP6V1E1 and ATP6V1A)).
- Choline phosphate [cytosol] ⇌ Choline phosphate [lysosome]. Choline phosphate intracellular transport, no gene assigned.
- CoA [cytosol] ⇌ CoA [lysosome]. CoA transport in lysosome via diffusion, no gene assigned.
- Cspg a e [extracellular space] → Cspg a e [lysosome]. CSPG Atly, no gene assigned.
- Cspg b e [extracellular space] → Cspg b e [lysosome]. CSPG Btly, no gene assigned.
- Cspg c e [extracellular space] → Cspg c e [lysosome]. CSPG Ctly, no gene assigned.
- Cspg d e [extracellular space] → Cspg d e [lysosome]. CSPG Dtly, no gene assigned.
- Cspg e e [extracellular space] → Cspg e e [lysosome]. CSPG Etly, no gene assigned.
- Cytidine [lysosome] ⇌ Cytidine [cytosol]. Cytidine facilated transport from lysosome, encoded by SLC29A3.
- D-Alanine [lysosome] + H+ [lysosome] ⇌ D-Alanine [cytosol] + H+ [cytosol]. D-alanine transport via proton symport (lysosome), encoded by SLC36A1.
- 7,8-Dihydrofolate [cytosol] ⇌ 7,8-Dihydrofolate [lysosome]. Dihydrofolate reversible lysosomal transport, no gene assigned.
- Digalside hs c [cytosol] ⇌ Digalside hs c [lysosome]. Digalside hs intracellular transport, no gene assigned.
- Dephospho-CoA [lysosome] ⇌ Dephospho-CoA [cytosol]. Dephospho-CoA transport from lysosome via diffusion, no gene assigned.
- Formaldehyde [lysosome] ⇌ Formaldehyde [cytosol]. Formaldehyde transport via diffusion (lysosomall), no gene assigned.
- L-Fucose [lysosome] → L-Fucose [cytosol]. L-fucose efflux from lysosome, no gene assigned.
- Guanosine [lysosome] ⇌ Guanosine [cytosol]. Guanosine facilated transport from lysosome, encoded by SLC29A3.
- Galgluside hs c [cytosol] ⇌ Galgluside hs c [lysosome]. Galgluside hs intracellular transport, no gene assigned.
- Galside hs c [cytosol] ⇌ Galside hs c [lysosome]. Galactocerebroside intracellular transport, no gene assigned.
- D-Galactose [lysosome] → D-Galactose [cytosol]. Galactose efflux from lysosome, no gene assigned.
- Gbside hs c [cytosol] ⇌ Gbside hs c [lysosome]. Globoside intracellular transport, no gene assigned.
- D-Glucuronate [cytosol] + H+ [cytosol] ⇌ D-Glucuronate [lysosome] + H+ [lysosome]. Glucuronate transport into lysososme, encoded by SLC17A5.
- D-Glucose [lysosome] → D-Glucose [cytosol]. Glucose efflux from lysosome, no gene assigned.
- L-Glutamate [lysosome] → L-Glutamate [cytosol]. Glutamate transport, lysosomal, no gene assigned.
- Glycine [lysosome] + H+ [lysosome] ⇌ Glycine [cytosol] + H+ [cytosol]. Glycine reversible transport via proton symport (lysosome), encoded by SLC36A1.
- Hydrogen peroxide [cytosol] ⇌ Hydrogen peroxide [lysosome]. Hydrogen peroxide lysosomal transport via diffusion, no gene assigned.
- H2O [cytosol] ⇌ H2O [lysosome]. H2O transport, lysosomal, no gene assigned.
- Ha e [extracellular space] → Ha e [lysosome]. Hyaluronan transport, extracellular to lysosome (EC 3.2.1.35), no gene assigned.
- Hspg e [extracellular space] → Hspg e [lysosome]. Heparan sulfate transport, extracellular to lysosome, no gene assigned.
- Hypoxanthine [lysosome] ⇌ Hypoxanthine [cytosol]. Hypoxanthine facilated transport from lysosome, encoded by SLC29A3.
- H+ [cytosol] + Idour c [cytosol] ⇌ H+ [lysosome] + Idour c [lysosome]. Iduronate transport into lysososme, encoded by SLC17A5.
- Inosine [lysosome] ⇌ Inosine [cytosol]. Inosine facilated transport from lysosome, encoded by SLC29A3.
- Ksii core2 e [extracellular space] → Ksii core2 e [lysosome]. KSII CORE2tly, no gene assigned.
- Ksii core4 e [extracellular space] → Ksii core4 e [lysosome]. KSII CORE4tly, no gene assigned.
- Ksi e [extracellular space] → Ksi e [lysosome]. Keratan sulfate I transport, extracellular to lysosome, no gene assigned.
- Lactose [cytosol] → Lactose [lysosome]. Lactose transport from cytosol to lysosome (via autophagocytosis), no gene assigned.
- D-Mannose [lysosome] → D-Mannose [cytosol]. Mannose efflux from lysosome, no gene assigned.
- Methanol [cytosol] ⇌ Methanol [lysosome]. Methanol transporter, lysosome, no gene assigned.
- N2m2nmasn e [extracellular space] → N2m2nmasn e [lysosome]. N2m2nmasn transport, extracellular to lysosome, no gene assigned.
- H+ [lysosome] + Pro D c [lysosome] ⇌ H+ [cytosol] + Pro D c [cytosol]. D-proline reversible transport via proton symport (lysosome), encoded by SLC36A1.
- H+ [lysosome] + L-Proline [lysosome] ⇌ H+ [cytosol] + L-Proline [cytosol]. L-proline reversible transport via proton symport (lysosome), encoded by SLC36A1.
- Rtotal c [cytosol] ⇌ Rtotal c [lysosome]. Fatty acid intracellular transport, no gene assigned.
- S2l2fn2m2masn e [extracellular space] → S2l2fn2m2masn e [lysosome]. S2l2fn2m2masn transport, extracellular to lysosome, no gene assigned.
- S2l2n2m2masn e [extracellular space] → S2l2n2m2masn e [lysosome]. S2l2n2m2masn transport, extracellular to lysosome, no gene assigned.
- Sgalside hs c [cytosol] ⇌ Sgalside hs c [lysosome]. Sgalside hs intracellular transport, no gene assigned.
- Sphings c [cytosol] ⇌ Sphings c [lysosome]. Sphingosine intracellular transport, no gene assigned.
- Sphmyln hs c [cytosol] ⇌ Sphmyln hs c [lysosome]. Sphingomyelin intracellular transport, no gene assigned.
- 5,6,7,8-Tetrahydrofolate [cytosol] ⇌ 5,6,7,8-Tetrahydrofolate [lysosome]. 5,6,7,8-Tetrahydrofolate transport, diffusion, lysosomal, no gene assigned.
- Thymidine [lysosome] ⇌ Thymidine [cytosol]. Thymidine facilated transport from lysosome, encoded by SLC29A3.
- UDP-N-acetyl-D-galactosamine [cytosol] ⇌ UDP-N-acetyl-D-galactosamine [lysosome]. Udpacgal intracellular transport, no gene assigned.
- UDP [cytosol] ⇌ UDP [lysosome]. Udp intracellular transport, no gene assigned.
- Uridine [lysosome] ⇌ Uridine [cytosol]. Uridine facilated transport from lysosome, encoded by SLC29A3.
- D-Xylose [lysosome] → D-Xylose [cytosol]. Xylose efflux from lysosome, no gene assigned.

Genes: SLC36A1, SLC17A5, SLC29A3, TCIRG1, ATP6V0C, ATP6V0B, ATP6V0E1, ATP6V0D2, ATP6V0A2, ATP6V0A4, ATP6V0A1, ATP6V0D1, ATP6V1A, ATP6V1C2, ATP6V1F, ATP6V1D, ATP6V1H, ATP6V1G2, ATP6V1E1, ATP6V1B2, ATP6V1C1, ATP6V1B1, ATP6V1G3, ATP6V1E2, ATP6V1G1